Cardiolipin Biosynthesis CL(10:0/11:0/i-19:0/i-24:0) (SMP0176402)

Organism: Homo sapiens
Category: Metabolic

Description
Cardiolipin (CL) is an important component of the inner mitochondrial membrane where it constitutes about 20% of the total lipid composition. It is essential for the optimal function of numerous enzymes that are involved in mitochondrial energy metabolism (Wikipedia). Cardiolipin biosynthesis occurs mainly in the mitochondria, but there also exists an alternative synthesis route for CDP-diacylglycerol that takes place in the endoplasmic reticulum. This second route may supplement this pathway. All membrane-localized enzymes are coloured dark green in the image. First, dihydroxyacetone phosphate (or glycerone phosphate) from glycolysis is used by the cytosolic enzyme glycerol-3-phosphate dehydrogenase [NAD(+)] to synthesize sn-glycerol 3-phosphate. Second, the mitochondrial outer membrane enzyme glycerol-3-phosphate acyltransferase esterifies an acyl-group to the sn-1 position of sn-glycerol 3-phosphate to form 1-acyl-sn-glycerol 3-phosphate (lysophosphatidic acid or LPA). Third, the enzyme 1-acyl-sn-glycerol-3-phosphate acyltransferase converts LPA into phosphatidic acid (PA or 1,2-diacyl-sn-glycerol 3-phosphate) by esterifying an acyl-group to the sn-2 position of the glycerol backbone. PA is then transferred to the inner mitochondrial membrane to continue cardiolipin synthesis. Fourth, magnesium-dependent phosphatidate cytidylyltransferase catalyzes the conversion of PA into CDP-diacylglycerol. Fifth, CDP-diacylglycerol--glycerol-3-phosphate 3-phosphatidyltransferase synthesizes phosphatidylglycerophosphate (PGP). Sixth, phosphatidylglycerophosphatase and protein-tyrosine phosphatase dephosphorylates PGP to form phosphatidylglycerol (PG). Last, cardiolipin synthase catalyzes the synthesis of cardiolipin by transferring a phosphatidyl group from a second CDP-diacylglycerol to PG. It requires a divalent metal cation cofactor.

Reactions among these elements
1. Dihydroxyacetone phosphate + NADH => Glycerol 3-phosphate + NAD; catalyst: Glycerol-3-phosphate dehydrogenase [NAD(+)], cytoplasmic (GPD1)
2. Decanoyl-CoA + Glycerol 3-phosphate => Coenzyme A + LysoPA(10:0/0:0); catalyst: Glycerol-3-phosphate acyltransferase (GPAM), glycerol-3-phosphate acyltransferase

Proteins
Glycerol-3-phosphate dehydrogenase [NAD(+)], cytoplasmic (GPD1, P21695); 1-Acyl-sn-glycerol-3-phosphate acyltransferase epsilon (AGPAT5, Q9NUQ2); Phosphatidate cytidylyltransferase 2 (CDS2, O95674); CDP-diacylglycerol--glycerol-3-phosphate 3-phosphatidyltransferase, mitochondrial (PGS1, Q32NB8); Phosphatidylglycerophosphatase and protein-tyrosine phosphatase 1 (PTPMT1, Q8WUK0); Cardiolipin synthase (CRLS1, Q9UJA2); Glycerol-3-phosphate acyltransferase

Genes in the diagram
GPAM

Metabolites
CDP-DG(i-19:0/i-24:0); Coenzyme A; Cytidine monophosphate; Cytidine triphosphate; Decanoyl-CoA; Dihydroxyacetone phosphate; Glycerol 3-phosphate; Hydrogen Ion; LysoPA(10:0/0:0); NAD; NADH; PG(16:0/16:0); Phosphate; Pyrophosphate; Undecanoyl-CoA; Water

References
PMID 16678169, PMID 21173190, PMID 22409430, PMID 16460752, PMID 24549054, PMID 7772607, PMID 14702039, PMID 17974005